Arginine and proline metabolism in Bacillus cellulosilyticus (strain ATCC 21833 / DSM 2522 / FERM P-1141 / JCM 9156 / N-4)
Subsystem of Path2Models BMID000000141870, a genome-scale metabolic model of Bacillus cellulosilyticus (strain ATCC 21833 / DSM 2522 / FERM P-1141 / JCM 9156 / N-4). It holds 52 reactions and 75 genes.
The model assigns no subsystems; reactions are grouped by the KEGG pathway of their KEGG reaction, so a group may be only a fragment of its pathway. Arrows are two-way because the pipeline did not curate directions.

- H(+) + L-glutamine zwitterion + ADP + phosphate ⇌ NH4(+) + ATP + L-glutamate in the intracellular. L-Glutamate:ammonia ligase (ADP-forming) (EC 6.3.1.2), encoded by Bcell_2407 or Bcell_2796 or MetaCyc_GHTT_2488_MONOMER or MetaCyc_GHTT_2882_MONOMER.
- H2O + NADP(+) + L-glutamate ⇌ H(+) + NH4(+) + 2-oxoglutarate + NADPH in the intracellular. L-Glutamate:NADP+ oxidoreductase (deaminating) (EC 1.4.1.13, 1.4.1.2, 1.4.1.3, 1.4.1.4), encoded by Bcell_2228 or Bcell_0985 or Bcell_1312 or MetaCyc_GHTT_2306_MONOMER.
- CO(2) + succinate(2-) + trans-4-hydroxy-L-proline zwitterion ⇌ L-proline + 2-oxoglutarate + dioxygen in the intracellular. L-Proline,2-oxoglutarate:oxygen oxidoreductase (4-hydroxylating) (EC 1.14.11.-, 1.14.11.2, 1.14.11.29), encoded by Bcell_0583.
- H2O + NAD(+) + L-glutamate ⇌ H(+) + NADH(2-) + NH4(+) + 2-oxoglutarate in the intracellular. L-glutamate:NAD+ oxidoreductase (deaminating) (EC 1.4.1.2, 1.4.1.3, 1.4.1.4), encoded by Bcell_2228 or Bcell_0985 or Bcell_1312.
- 2-oxoglutarate + 4-hydroxy-L-glutamate(1-) ⇌ L-glutamate + D-4-hydroxy-2-oxoglutarate in the intracellular. L-erythro-4-hydroxyglutamate:2-oxoglutarate aminotransferase (EC 2.6.1.1, 2.6.1.23), encoded by Bcell_3116.
- 4-hydroxy-L-glutamate(1-) + oxaloacetate ⇌ D-4-hydroxy-2-oxoglutarate + D-aspartate(1-) in the intracellular. D-Aspartate:2-oxoglutarate aminotransferase (EC 2.6.1.21), encoded by Bcell_3116.
- pyruvate + glyoxylate ⇌ D-4-hydroxy-2-oxoglutarate in the intracellular. D-4-Hydroxy-2-oxoglutarate glyoxylate-lyase (EC 4.1.1.3, 4.1.2.14, 4.1.3.16), encoded by Bcell_3750.
- H(+) + CoA + N-acetyl-L-glutamate(2-) ⇌ acetyl-CoA(4-) + L-glutamate in the intracellular. acetyl-CoA:L-glutamate N-acetyltransferase (EC 2.1.4.1, 2.3.1.1), encoded by Bcell_4204 or MetaCyc_GHTT_4313_MONOMER.
- H(+) + N-acetylputrescinium + CoA ⇌ putrescine + acetyl-CoA(4-) in the intracellular. acetyl-CoA:putrescine N-acetyltransferase (EC 2.3.1.57), encoded by Bcell_1022.
- H(+) + spermidine(3+) + 5'-S-methyl-5'-thioadenosine ⇌ putrescine + S-adenosylmethioninaminium in the intracellular. S-adenosylmethioninamine:putrescine 3-aminopropyltransferase (EC 2.5.1.16), encoded by Bcell_4125 or MetaCyc_GHTT_4234_MONOMER.
- H(+) + S-adenosyl-L-methionine ⇌ CO(2) + S-adenosylmethioninaminium in the intracellular. S-adenosyl-L-methionine carboxy-lyase [(5-deoxy-5-adenosyl)(3-aminopropyl)methylsulfonium-forming] (EC 4.1.1.50), encoded by Bcell_2341 or Bcell_3209 or MetaCyc_GHTT_3297_MONOMER or MetaCyc_GHTT_2419_MONOMER.
- H(+) + 5'-S-methyl-5'-thioadenosine + spermine(4+) ⇌ spermidine(3+) + S-adenosylmethioninaminium in the intracellular. S-adenosylmethioninamine:spermidine 3-aminopropyltransferase (EC 2.5.1.16, 2.5.1.22), encoded by Bcell_4125 or MetaCyc_GHTT_4234_MONOMER.
- H(+) + carboxyspermidine ⇌ spermidine(3+) + CO(2) in the intracellular. carboxyspermidine carboxy-lyase (spermidine-forming) (EC 4.1.1.-, 4.1.1.96), encoded by Bcell_0576.
- 2 H(+) + N-carbamoylputrescinium(1+) + H2O ⇌ putrescine + CO(2) + NH4(+) in the intracellular. N-Carbamoylputrescine amidohydrolase (EC 3.5.1.53), encoded by Bcell_1311 or Bcell_4236 or MetaCyc_GHTT_4345_MONOMER.
- H(+) + carboxynorspermidine ⇌ CO(2) + bis(3-azaniumylpropyl)azanium in the intracellular. carboxynorspermidine carboxy-lyase (norspermidine-forming) (EC 4.1.1.-, 4.1.1.96), encoded by Bcell_0576 or MetaCyc_GHTT_621_MONOMER.
- 2 H(+) + carbamoyl phosphate(2-) + ADP ⇌ CO(2) + NH4(+) + ATP in the intracellular. ATP:carbamate phosphotransferase (EC 2.7.2.2), no gene assigned.
- 3 H(+) + carbamoyl phosphate(2-) + 2 ADP + phosphate ⇌ CO(2) + NH4(+) + H2O + 2 ATP in the intracellular. Carbon-dioxide:ammonia ligase (ADP-forming,carbamate-phosphorylating) (EC 6.3.4.16), encoded by MetaCyc_GHTT_2651_MONOMER or MetaCyc_GHTT_2652_MONOMER or MetaCyc_GHTT_4309_MONOMER or MetaCyc_GHTT_4310_MONOMER.
- 3 H(+) + urea-1-carboxylate + H2O ⇌ 2 CO(2) + 2 NH4(+) in the intracellular. urea-1-carboxylate amidohydrolase (EC 3.5.1.54), encoded by MetaCyc_GHTT_4275_MONOMER.
- H(+) + L-argininium(1+) ⇌ CO(2) + agmatinium(2+) in the intracellular. L-arginine carboxy-lyase (agmatine-forming) (EC 4.1.1.19), encoded by MetaCyc_GHTT_2742_MONOMER.
- H2O + agmatinium(2+) ⇌ urea + putrescine in the intracellular. Agmatine amidinohydrolase (EC 3.5.3.11), encoded by Bcell_2367 or MetaCyc_GHTT_2448_MONOMER.
- putrescine + acetate ⇌ N-acetylputrescinium + H2O in the intracellular. N-Acetylputrescine acetylhydrolase (EC 3.5.1.62), encoded by Bcell_1022.
- H2O + L-argininium(1+) ⇌ L-ornithinium(1+) + urea in the intracellular. L-Arginine amidinohydrolase (EC 3.5.3.1), encoded by MetaCyc_GHTT_2448_MONOMER.
- H(+) + L-citrulline zwitterion + phosphate ⇌ L-ornithinium(1+) + carbamoyl phosphate(2-) in the intracellular. Carbamoyl-phosphate:L-ornithine carbamoyltransferase (EC 2.1.3.3), encoded by Bcell_4199 or MetaCyc_GHTT_4308_MONOMER.
- L-ornithinium(1+) + N-acetyl-L-glutamate(2-) ⇌ N(2)-acetyl-L-ornithine zwitterion + L-glutamate in the intracellular. N2-Acetyl-L-ornithine:L-glutamate N-acetyltransferase (EC 2.3.1.35), encoded by Bcell_4204 or MetaCyc_GHTT_4313_MONOMER.
- H2O + N(2)-acetyl-L-ornithine zwitterion ⇌ L-ornithinium(1+) + acetate in the intracellular. N2-Acetyl-L-ornithine amidohydrolase (EC 3.5.1.14, 3.5.1.16), encoded by Bcell_4204.
- 2-oxoglutarate + N(2)-acetyl-L-ornithine zwitterion ⇌ 2-acetamido-5-oxopentanoate + L-glutamate in the intracellular. N2-Acetyl-L-ornithine:2-oxoglutarate aminotransferase (EC 2.6.1.11), encoded by MetaCyc_GHTT_4311_MONOMER.
- H(+) + N-acetyl-L-gamma-glutamyl phosphate(3-) + NADPH ⇌ 2-acetamido-5-oxopentanoate + NADP(+) + phosphate in the intracellular. N-acetyl-L-glutamate-5-semialdehyde:NADP+ 5-oxidoreductase (phosphrylating) (EC 1.2.1.38), encoded by Bcell_4205 or MetaCyc_GHTT_4314_MONOMER.
- 2 H(+) + (S)-1-pyrroline-5-carboxylate + NADPH ⇌ L-proline + NADP(+) in the intracellular. L-Proline:NADP+ 5-oxidoreductase (EC 1.5.1.2), encoded by Bcell_1765 or Bcell_3311 or MetaCyc_GHTT_1640_MONOMER or MetaCyc_GHTT_1837_MONOMER or MetaCyc_GHTT_3399_MONOMER.
- H(+) + H(+) + NADPH + 1-pyrroline-3-hydroxy-5-carboxylate ⇌ NADP(+) + trans-4-hydroxy-L-proline zwitterion in the intracellular. trans-4-Hydroxy-L-proline:NADP+ 5-oxidoreductase (EC 1.5.1.12, 1.5.1.2), encoded by Bcell_1765 or Bcell_3311.
- H(+) + H(+) + NADH(2-) + 1-pyrroline-3-hydroxy-5-carboxylate ⇌ NAD(+) + trans-4-hydroxy-L-proline zwitterion in the intracellular. trans-4-Hydroxy-L-proline:NAD+ 5-oxidoreductase (EC 1.5.1.12, 1.5.1.2), encoded by Bcell_1765 or Bcell_3311.
- H(+) + FADH2 + 1-pyrroline-3-hydroxy-5-carboxylate ⇌ trans-4-hydroxy-L-proline zwitterion + FAD in the intracellular. trans-4-Hydroxy-L-proline:(acceptor) oxidoreductase (EC 1.5.-.-, 1.5.1.12, 1.5.99.8), encoded by Bcell_1765 or Bcell_3311.
- H(+) + H(+) + NADH(2-) + (S)-1-pyrroline-5-carboxylate ⇌ L-proline + NAD(+) in the intracellular. L-Proline:NAD+ 5-oxidoreductase (EC 1.5.1.2, 1.5.99.8), encoded by Bcell_1765 or Bcell_3311.
- H2O + 4-ammoniobutanal + NAD(+) ⇌ 2 H(+) + NADH(2-) + 4-aminobutanoate in the intracellular. 4-aminobutanal:NAD+ 1-oxidoreductase (EC 1.2.1.-, 1.2.1.19, 1.2.1.3), encoded by Bcell_0784.
- H2O + 4-ammoniobutanal + NADP(+) ⇌ 2 H(+) + 4-aminobutanoate + NADPH in the intracellular. 4-Aminobutyraldehyde:NAD+ oxidoreductase (EC 1.2.1.3), encoded by Bcell_0784.
- 2 H(+) + NADH(2-) + 4-acetamidobutanoate ⇌ 4-acetamidobutanal + H2O + NAD(+) in the intracellular. N4-Acetylaminobutanal:NAD+ oxidoreductase (EC 1.2.1.3), encoded by Bcell_0784 or MetaCyc_GHTT_829_MONOMER or MetaCyc_GHTT_1410_MONOMER or MetaCyc_GHTT_3444_MONOMER.
- 2 H(+) + NADH(2-) + N-(3-carboxylatopropanoyl)-L-glutamate(3-) ⇌ N-succinyl-L-glutamic 5-semialdehyde(2-) + H2O + NAD(+) in the intracellular. N-succinyl-L-glutamate 5-semialdehyde:NAD+ oxidoreductase (EC 1.2.1.71), encoded by MetaCyc_GHTT_829_MONOMER or MetaCyc_GHTT_1410_MONOMER or MetaCyc_GHTT_3444_MONOMER.
- H(+) + AH2 + (S)-1-pyrroline-5-carboxylate ⇌ L-proline + an oxidized electron acceptor in the intracellular. L-proline:(acceptor) oxidoreductase (EC 1.5.99.8), encoded by Bcell_1765 or Bcell_3311.
- H(+) + dioxygen + NADPH + L-argininium(1+) ⇌ H(+) + N(omega)-hydroxyarginine + H2O + NADP(+) in the intracellular. L-Arginine,NADPH:oxygen oxidoreductase (N-(omega)-hydroxyarginine-forming) (EC 1.14.13.165, 1.14.13.39), encoded by Bcell_0737 or MetaCyc_GHTT_782_MONOMER or MetaCyc_GHTT_1633_MONOMER.
- H(+) + 2 H2O + 2 L-citrulline zwitterion + 2 nitric oxide + NADP(+) ⇌ 2 H(+) + 2 N(omega)-hydroxyarginine + 2 dioxygen + NADPH in the intracellular. N-(omega)-Hydroxyarginine,NADPH:oxygen oxidoreductase (nitric-oxide-forming) (EC 1.14.13.165, 1.14.13.39), encoded by Bcell_0737 or MetaCyc_GHTT_782_MONOMER or MetaCyc_GHTT_1633_MONOMER.
- 4 H2O + 2 L-citrulline zwitterion + 2 nitric oxide + 3 NADP(+) ⇌ H(+) + 4 dioxygen + 3 NADPH + 2 L-argininium(1+) in the intracellular. L-Arginine,NADPH:oxygen oxidoreductase (nitric-oxide-forming) (EC 1.14.13.165, 1.14.13.39), encoded by Bcell_0737 or MetaCyc_GHTT_782_MONOMER or MetaCyc_GHTT_1633_MONOMER.
- L-argininium(1+) + fumarate(2-) ⇌ (N(omega)-L-arginino)succinate(1-) in the intracellular. 2-(Nomega-L-arginino)succinate arginine-lyase (fumarate-forming) (EC 4.3.2.1), encoded by Bcell_4197 or MetaCyc_GHTT_4306_MONOMER.
- H(+) + diphosphate(3-) + AMP + (N(omega)-L-arginino)succinate(1-) ⇌ L-citrulline zwitterion + ATP + L-aspartate(1-) in the intracellular. L-Citrulline:L-aspartate ligase (AMP-forming) (EC 6.3.4.5), encoded by Bcell_4198 or MetaCyc_GHTT_4307_MONOMER.
- H2O + L-argininium(1+) ⇌ NH4(+) + L-citrulline zwitterion in the intracellular. L-Arginine iminohydrolase (EC 3.5.3.15, 3.5.3.6), encoded by Bcell_0737.
- H2O + 4-guanidiniumylbutanamide(1+) ⇌ 4-guanidinobutanoic acid zwitterion + NH4(+) in the intracellular. 4-Guanidinobutanamide amidohydrolase (EC 3.5.1.4), encoded by Bcell_0412 or Bcell_0888 or Bcell_3835 or MetaCyc_GHTT_457_MONOMER or MetaCyc_GHTT_933_MONOMER or MetaCyc_GHTT_1304_MONOMER or MetaCyc_GHTT_3945_MONOMER.
- H2O + agmatinium(2+) ⇌ N-carbamoylputrescinium(1+) + NH4(+) in the intracellular. Agmatine iminohydrolase (EC 3.5.3.12), encoded by Bcell_4237 or MetaCyc_GHTT_4346_MONOMER.
- H2O + L-glutamine zwitterion ⇌ NH4(+) + L-glutamate in the intracellular. L-Glutamine amidohydrolase (EC 1.4.1.13, 1.4.7.1, 3.5.1.2, 3.5.1.38, 4.3.3.6, 6.3.5.4, 6.3.5.5), encoded by Bcell_2407 or Bcell_2796 or MetaCyc_GHTT_1843_MONOMER or MetaCyc_GHTT_1915_MONOMER or MetaCyc_GHTT_2651_MONOMER or MetaCyc_GHTT_2652_MONOMER or MetaCyc_GHTT_3133_MONOMER or MetaCyc_GHTT_3703_MONOMER or MetaCyc_GHTT_4309_MONOMER or MetaCyc_GHTT_4310_MONOMER or MetaCyc_GHTT_1030_MONOMER.
- ATP + L-glutamate ⇌ L-gamma-glutamyl phosphate(2-) + ADP in the intracellular. ATP:L-glutamate 5-phosphotransferase (EC 2.7.2.11), encoded by Bcell_2006 or MetaCyc_GHTT_2078_MONOMER.
- H(+) + L-gamma-glutamyl phosphate(2-) + NADPH ⇌ L-glutamic 5-semialdehyde zwitterion + NADP(+) + phosphate in the intracellular. L-glutamate-5-semialdehyde:NADP+ 5-oxidoreductase (phosphorylating) (EC 1.2.1.41), encoded by Bcell_2005 or MetaCyc_GHTT_2077_MONOMER.
- H(+) + H2O + (S)-1-pyrroline-5-carboxylate ⇌ L-glutamic 5-semialdehyde zwitterion in the intracellular. R03314, no gene assigned.
- H2O + creatine zwitterion ⇌ urea + sarcosine in the intracellular. Creatine amidinohydrolase (EC 3.5.3.3), encoded by MetaCyc_GHTT_3448_MONOMER.
- ATP + N-acetyl-L-glutamate(2-) ⇌ N-acetyl-L-gamma-glutamyl phosphate(3-) + ADP in the intracellular. ATP:N-acetyl-L-glutamate 5-phosphotransferase (EC 2.7.2.8), encoded by Bcell_4203 or MetaCyc_GHTT_4312_MONOMER.
- creatinine + H2O ⇌ creatine zwitterion in the intracellular. Creatinine amidohydrolase (EC 3.5.2.10), no gene assigned.

Genes: Bcell_4198, MetaCyc_GHTT_4307_MONOMER, Bcell_4197, MetaCyc_GHTT_4306_MONOMER, Bcell_2228, Bcell_0985, Bcell_1312, MetaCyc_GHTT_2306_MONOMER, Bcell_2407, Bcell_2796, MetaCyc_GHTT_2488_MONOMER, MetaCyc_GHTT_2882_MONOMER, Bcell_4125, MetaCyc_GHTT_4234_MONOMER, Bcell_2341, Bcell_3209, MetaCyc_GHTT_3297_MONOMER, MetaCyc_GHTT_2419_MONOMER, Bcell_4199, MetaCyc_GHTT_4308_MONOMER, Bcell_4204, MetaCyc_GHTT_4313_MONOMER, Bcell_4203, MetaCyc_GHTT_4312_MONOMER, Bcell_4205, MetaCyc_GHTT_4314_MONOMER, Bcell_1765, Bcell_3311, MetaCyc_GHTT_1640_MONOMER, MetaCyc_GHTT_1837_MONOMER, MetaCyc_GHTT_3399_MONOMER, Bcell_0583, Bcell_3116, Bcell_3750, Bcell_0737, MetaCyc_GHTT_782_MONOMER, MetaCyc_GHTT_1633_MONOMER, Bcell_0412, Bcell_0888, Bcell_3835, MetaCyc_GHTT_457_MONOMER, MetaCyc_GHTT_933_MONOMER, MetaCyc_GHTT_1304_MONOMER, MetaCyc_GHTT_3945_MONOMER, Bcell_2367, MetaCyc_GHTT_2448_MONOMER, Bcell_4237, MetaCyc_GHTT_4346_MONOMER, Bcell_1311, Bcell_4236, MetaCyc_GHTT_4345_MONOMER, Bcell_2006, MetaCyc_GHTT_2078_MONOMER, Bcell_2005, MetaCyc_GHTT_2077_MONOMER, Bcell_0784, Bcell_1022, MetaCyc_GHTT_829_MONOMER, MetaCyc_GHTT_1410_MONOMER, MetaCyc_GHTT_3444_MONOMER, Bcell_0576, MetaCyc_GHTT_621_MONOMER, MetaCyc_GHTT_1843_MONOMER, MetaCyc_GHTT_1915_MONOMER, MetaCyc_GHTT_2651_MONOMER, MetaCyc_GHTT_2652_MONOMER, MetaCyc_GHTT_3133_MONOMER, MetaCyc_GHTT_3703_MONOMER, MetaCyc_GHTT_4309_MONOMER, MetaCyc_GHTT_4310_MONOMER, MetaCyc_GHTT_1030_MONOMER, MetaCyc_GHTT_3448_MONOMER, MetaCyc_GHTT_4311_MONOMER, MetaCyc_GHTT_4275_MONOMER, MetaCyc_GHTT_2742_MONOMER